Metabolic pathways - Theileria annulata (part 1 of 2)
KEGG pathway tan01100
Organism: Theileria annulata (Eukaryotes > Protists > Alveolates > Apicomplexans)
Derived from the reference map by orthology, which does not show that the pathway is active here.
Class: Pathway map

Glycolysis (Embden-Meyerhof pathway), glucose => pyruvate (module M00001, complete in this genome)
1. alpha-D-Glucose <=> alpha-D-Glucose 6-phosphate. ATP + alpha-D-Glucose <=> ADP + alpha-D-Glucose 6-phosphate (R01786, EC 2.7.1.1). Catalysed by hexokinase: TA19800, TA19810.
2. alpha-D-Glucose 6-phosphate <=> D-Fructose 6-phosphate (R13199, EC 5.3.1.9). Catalysed by glucose-6-phosphate isomerase: TA04045.
3. D-Fructose 6-phosphate <=> D-Fructose 1,6-bisphosphate. ATP + D-Fructose 6-phosphate <=> ADP + D-Fructose 1,6-bisphosphate (R00756, EC 2.7.1.11). Catalysed by 6-phosphofructokinase: TA13950.
4. D-Fructose 1,6-bisphosphate <=> Glycerone phosphate + D-Glyceraldehyde 3-phosphate (R01068, EC 4.1.2.13). Catalysed by fructose-bisphosphate aldolase, class I: TA20060.
5. Glycerone phosphate <=> D-Glyceraldehyde 3-phosphate. D-Glyceraldehyde 3-phosphate <=> Glycerone phosphate (R01015, EC 5.3.1.1). Catalysed by triosephosphate isomerase (TIM): TA08590, TA10540.
6. D-Glyceraldehyde 3-phosphate <=> 3-Phospho-D-glyceroyl phosphate. D-Glyceraldehyde 3-phosphate + Orthophosphate + NAD+ <=> 3-Phospho-D-glyceroyl phosphate + NADH + H+ (R01061, EC 1.2.1.12). Catalysed by glyceraldehyde 3-phosphate dehydrogenase (phosphorylating): TA08145, TA15530.
7. 3-Phospho-D-glyceroyl phosphate <=> 3-Phospho-D-glycerate. ATP + 3-Phospho-D-glycerate <=> ADP + 3-Phospho-D-glyceroyl phosphate (R01512, EC 2.7.2.3). Catalysed by phosphoglycerate kinase: TA06655.
8. 3-Phospho-D-glycerate <=> 2-Phospho-D-glycerate. 2-Phospho-D-glycerate <=> 3-Phospho-D-glycerate (R01518, EC 5.4.2.11). Catalysed by 2,3-bisphosphoglycerate-dependent phosphoglycerate mutase: TA10465.
9. 2-Phospho-D-glycerate <=> Phosphoenolpyruvate. 2-Phospho-D-glycerate <=> Phosphoenolpyruvate + H2O (R00658, EC 4.2.1.11). Catalysed by enolase 1/2/3: TA10425.
10. Phosphoenolpyruvate <=> Pyruvate. ATP + Pyruvate <=> ADP + Phosphoenolpyruvate (R00200, EC 2.7.1.40). Catalysed by pyruvate kinase: TA10915, TA11540.

Deoxyribonucleotide biosynthesis, ADP/GDP/CDP/UDP => dATP/dGTP/dCTP/dUTP (module M00053, complete in this genome)
1. ADP <=> dADP. dADP + Thioredoxin disulfide + H2O <=> Thioredoxin + ADP (R02017, EC 1.17.4.1). Catalysed by ribonucleoside-diphosphate reductase subunit M1: TA05060; ribonucleoside-diphosphate reductase subunit M2: TA06715, TA09665.
2. dADP <=> dATP. ATP + dADP <=> ADP + dATP (R01137, EC 2.7.4.6). Catalysed by nucleoside-diphosphate kinase: TA13095.
3. New starting compound: GDP <=> dGDP. dGDP + Thioredoxin disulfide + H2O <=> GDP + Thioredoxin (R02019, EC 1.17.4.1). Catalysed by ribonucleoside-diphosphate reductase subunit M1: TA05060; ribonucleoside-diphosphate reductase subunit M2: TA06715, TA09665.
4. dGDP <=> dGTP. ATP + dGDP <=> ADP + dGTP (R01857, EC 2.7.4.6). Catalysed by nucleoside-diphosphate kinase: TA13095.
5. New starting compound: CDP <=> dCDP. dCDP + Thioredoxin disulfide + H2O <=> Thioredoxin + CDP (R02024, EC 1.17.4.1). Catalysed by ribonucleoside-diphosphate reductase subunit M1: TA05060; ribonucleoside-diphosphate reductase subunit M2: TA06715, TA09665.
6. dCDP <=> dCTP. ATP + dCDP <=> ADP + dCTP (R02326, EC 2.7.4.6). Catalysed by nucleoside-diphosphate kinase: TA13095.
7. New starting compound: UDP <=> dUDP. dUDP + Thioredoxin disulfide + H2O <=> Thioredoxin + UDP (R02018, EC 1.17.4.1). Catalysed by ribonucleoside-diphosphate reductase subunit M1: TA05060; ribonucleoside-diphosphate reductase subunit M2: TA06715, TA09665.
8. dUDP <=> dUTP. ATP + dUDP <=> ADP + dUTP (R02331, EC 2.7.4.6). Catalysed by nucleoside-diphosphate kinase: TA13095.

Citrate cycle, first carbon oxidation, oxaloacetate => 2-oxoglutarate (module M00010, complete in this genome)
1. Oxaloacetate + Acetyl-CoA <=> Citrate. Citrate + CoA <=> Acetyl-CoA + H2O + Oxaloacetate (R00351, EC 2.3.3.1). Catalysed by citrate synthase: TA14450.
2. Citrate <=> Isocitrate. Citrate <=> cis-Aconitate + H2O (R01325, EC 4.2.1.3). Catalysed by aconitate hydratase: TA17020. Then: Isocitrate <=> cis-Aconitate + H2O (R01900, EC 4.2.1.3). Catalysed by aconitate hydratase: TA17020. Alternatively: Citrate <=> Isocitrate (R01324, EC 4.2.1.3). Catalysed by aconitate hydratase: TA17020.
3. Isocitrate <=> 2-Oxoglutarate. Isocitrate + NADP+ <=> Oxalosuccinate + NADPH + H+ (R01899, EC 1.1.1.42). Catalysed by isocitrate dehydrogenase: TA10850. Then: Oxalosuccinate <=> 2-Oxoglutarate + CO2 (R00268, EC 1.1.1.42). Catalysed by isocitrate dehydrogenase: TA10850. Alternatively: Isocitrate + NADP+ <=> 2-Oxoglutarate + CO2 + NADPH + H+ (R00267, EC 1.1.1.42). Catalysed by isocitrate dehydrogenase: TA10850.

Pyrimidine deoxyribonucleotide biosynthesis, UDP => dTTP (module M00938, complete in this genome)
1. UDP <=> dUDP. Reaction R02018 (TA05060, TA06715, TA09665), as in step 7 of module M00053.
2. dUDP <=> dUTP. Reaction R02331 (TA13095), as in step 8 of module M00053.
3. dUTP <=> dUMP. dUTP + H2O <=> dUMP + Diphosphate (R02100, EC 3.6.1.23). Catalysed by dUTP diphosphatase: TA20975.
4. dUMP <=> dTMP. dUMP + 5,10-Methylenetetrahydrofolate <=> Dihydrofolate + dTMP (R02101, EC 2.1.1.45). Catalysed by dihydrofolate reductase / thymidylate synthase: TA08775.
5. dTMP <=> dTDP. ATP + dTMP <=> ADP + dTDP (R02094, EC 2.7.4.9). Catalysed by dTMP kinase: TA12510.
6. dTDP <=> dTTP. ATP + dTDP <=> ADP + dTTP (R02093, EC 2.7.4.6). Catalysed by nucleoside-diphosphate kinase: TA13095.

Guanine ribonucleotide biosynthesis, IMP => GDP,GTP (module M00050, complete in this genome)
1. IMP <=> Xanthosine 5'-phosphate. IMP + NAD+ + H2O <=> Xanthosine 5'-phosphate + NADH + H+ (R01130, EC 1.1.1.205). Catalysed by IMP dehydrogenase: TA03405.
2. Xanthosine 5'-phosphate <=> GMP. ATP + Xanthosine 5'-phosphate + Ammonia <=> AMP + Diphosphate + GMP (R01230, EC 6.3.5.2). Catalysed by GMP synthase (glutamine-hydrolysing): TA06065. Alternatively: ATP + Xanthosine 5'-phosphate + L-Glutamine + H2O <=> AMP + Diphosphate + GMP + L-Glutamate (R01231, EC 6.3.5.2). Catalysed by GMP synthase (glutamine-hydrolysing): TA06065.
3. GMP <=> GDP. ATP + GMP <=> ADP + GDP (R00332, EC 2.7.4.8). Catalysed by guanylate kinase: TA13945.
4. GDP <=> GTP. ATP + GDP <=> ADP + GTP (R00330, EC 2.7.4.6). Catalysed by nucleoside-diphosphate kinase: TA13095.

Pyrimidine ribonucleotide biosynthesis, UMP => UDP/UTP,CDP/CTP (module M00052, complete in this genome)
1. UMP <=> UDP. ATP + UMP <=> ADP + UDP (R00158, EC 2.7.4.14). Catalysed by UMP-CMP kinase: TA14600.
2. UDP <=> UTP. ATP + UDP <=> ADP + UTP (R00156, EC 2.7.4.6). Catalysed by nucleoside-diphosphate kinase: TA13095.
3. UTP <=> CTP. ATP + UTP + Ammonia <=> ADP + Orthophosphate + CTP (R00571, EC 6.3.4.2). Catalysed by CTP synthase: TA15425. Alternatively: ATP + UTP + L-Glutamine + H2O <=> ADP + Orthophosphate + CTP + L-Glutamate (R00573, EC 6.3.4.2). Catalysed by CTP synthase: TA15425.
4. CTP <=> CDP. ATP + CDP <=> ADP + CTP (R00570, EC 2.7.4.6). Catalysed by nucleoside-diphosphate kinase: TA13095.

Pentose phosphate pathway, oxidative phase, glucose-6P => ribulose-5P (module M00006, complete in this genome)
1. beta-D-Glucose 6-phosphate <=> D-Glucono-1,5-lactone 6-phosphate. beta-D-Glucose 6-phosphate + NADP+ <=> D-Glucono-1,5-lactone 6-phosphate + NADPH + H+ (R02736, EC 1.1.1.363, 1.1.1.49). Catalysed by glucose-6-phosphate 1-dehydrogenase: TA05220. Alternatively: beta-D-Glucose 6-phosphate + NAD+ <=> D-Glucono-1,5-lactone 6-phosphate + NADH + H+ (R10907, EC 1.1.1.363). Catalysed by glucose-6-phosphate 1-dehydrogenase: TA05220.
2. D-Glucono-1,5-lactone 6-phosphate <=> 6-Phospho-D-gluconate. D-Glucono-1,5-lactone 6-phosphate + H2O <=> 6-Phospho-D-gluconate (R02035, EC 3.1.1.31). Catalysed by 6-phosphogluconolactonase: TA05220.
3. 6-Phospho-D-gluconate <=> D-Ribulose 5-phosphate. 6-Phospho-D-gluconate + NADP+ <=> D-Ribulose 5-phosphate + CO2 + NADPH + H+ (R01528, EC 1.1.1.44). Catalysed by 6-phosphogluconate dehydrogenase: TA19350. Alternatively: 6-Phospho-D-gluconate + NAD+ <=> D-Ribulose 5-phosphate + CO2 + NADH + H+ (R10221, EC 1.1.1.343). Catalysed by 6-phosphogluconate dehydrogenase: TA19350.

Adenine ribonucleotide biosynthesis, IMP => ADP,ATP (module M00049, complete in this genome)
1. IMP <=> N6-(1,2-Dicarboxyethyl)-AMP. GTP + IMP + L-Aspartate <=> GDP + Orthophosphate + N6-(1,2-Dicarboxyethyl)-AMP (R01135, EC 6.3.4.4). Catalysed by adenylosuccinate synthase: TA17235.
2. N6-(1,2-Dicarboxyethyl)-AMP <=> AMP. N6-(1,2-Dicarboxyethyl)-AMP <=> Fumarate + AMP (R01083, EC 4.3.2.2). Catalysed by adenylosuccinate lyase: TA18170.
3. AMP <=> ADP. ATP + AMP <=> 2 ADP (R00127, EC 2.7.4.3). Catalysed by adenylate kinase: TA03055; adenylate kinase: TA11865.
4. ADP <=> ATP. ATP + NDP <=> ADP + Nucleoside triphosphate (R00331, EC 2.7.4.6). Catalysed by nucleoside-diphosphate kinase: TA13095.

Phosphatidylethanolamine (PE) biosynthesis, ethanolamine => PE (module M00092, complete in this genome)
1. Ethanolamine <=> Ethanolamine phosphate. ATP + Ethanolamine <=> ADP + Ethanolamine phosphate (R01468, EC 2.7.1.82). Catalysed by ethanolamine kinase: TA06525.
2. Ethanolamine phosphate <=> CDP-ethanolamine. CTP + Ethanolamine phosphate <=> Diphosphate + CDP-ethanolamine (R02038, EC 2.7.7.14). Catalysed by ethanolamine-phosphate cytidylyltransferase: TA07160.
3. CDP-ethanolamine <=> Phosphatidylethanolamine. CDP-ethanolamine + 1,2-Diacyl-sn-glycerol <=> CMP + Phosphatidylethanolamine (R02057, EC 2.7.8.1). Catalysed by ethanolaminephosphotransferase: TA09530.

GDP-Man biosynthesis, Man => GDP-Man (module M01015, complete in this genome)
1. D-Mannose <=> D-Mannose 6-phosphate. ATP + D-Mannose <=> ADP + D-Mannose 6-phosphate (R01326, EC 2.7.1.1). Catalysed by hexokinase: TA19800, TA19810.
2. D-Mannose 6-phosphate <=> D-Mannose 1-phosphate (R01818, EC 5.4.2.8). Catalysed by phosphomannomutase: TA07020.
3. D-Mannose 1-phosphate <=> GDP-mannose. GTP + D-Mannose 1-phosphate <=> Diphosphate + GDP-mannose (R00885, EC 2.7.7.13). Catalysed by mannose-1-phosphate guanylyltransferase: TA14300.

Citrate cycle (TCA cycle, Krebs cycle) (module M00009, partly present)
1. Acetyl-CoA + Oxaloacetate <=> Citrate. Reaction R00351 (TA14450), as in step 1 of module M00010.
2. Citrate <=> Isocitrate. Reaction R01325 (TA17020), as in step 2 of module M00010. Then: Reaction R01900 (TA17020), as in step 2 of module M00010. Alternatively: Reaction R01324 (TA17020), as in step 2 of module M00010.
3. Isocitrate <=> 2-Oxoglutarate. Reaction R01899 (TA10850), as in step 3 of module M00010. Then: Reaction R00268 (TA10850), as in step 3 of module M00010. Alternatively: Reaction R00267 (TA10850), as in step 3 of module M00010.
4. 2-Oxoglutarate + Enzyme N6-(lipoyl)lysine => [Dihydrolipoyllysine-residue succinyltransferase] S-succinyldihydrolipoyllysine. 2-Oxoglutarate + Thiamin diphosphate <=> 3-Carboxy-1-hydroxypropyl-ThPP + CO2 (R00621, EC 1.2.4.2). Catalysed by 2-oxoglutarate dehydrogenase E1 component: TA05275. Then: 3-Carboxy-1-hydroxypropyl-ThPP + Enzyme N6-(lipoyl)lysine <=> [Dihydrolipoyllysine-residue succinyltransferase] S-succinyldihydrolipoyllysine + Thiamin diphosphate (R03316, EC 1.2.4.2). Catalysed by 2-oxoglutarate dehydrogenase E1 component: TA05275. Alternatively: 2-Oxoglutarate + Enzyme N6-(lipoyl)lysine <=> [Dihydrolipoyllysine-residue succinyltransferase] S-succinyldihydrolipoyllysine + CO2 (R01700, EC 1.2.4.2). Catalysed by 2-oxoglutarate dehydrogenase E1 component: TA05275.
5. [Dihydrolipoyllysine-residue succinyltransferase] S-succinyldihydrolipoyllysine => Succinyl-CoA + Enzyme N6-(dihydrolipoyl)lysine. Succinyl-CoA + Enzyme N6-(dihydrolipoyl)lysine <=> CoA + [Dihydrolipoyllysine-residue succinyltransferase] S-succinyldihydrolipoyllysine (R02570, EC 2.3.1.61). Catalysed by 2-oxoglutarate dehydrogenase E2 component (dihydrolipoamide succinyltransferase): TA19690.
6. Enzyme N6-(dihydrolipoyl)lysine <=> Enzyme N6-(lipoyl)lysine. Enzyme N6-(dihydrolipoyl)lysine + NAD+ <=> Enzyme N6-(lipoyl)lysine + NADH + H+ (R07618, EC 1.8.1.4). Catalysed by dihydrolipoyl dehydrogenase: TA03445.
7. Succinyl-CoA <=> Succinate. GTP + Succinate + CoA <=> GDP + Orthophosphate + Succinyl-CoA (R00432, EC 6.2.1.4). Catalysed by succinyl-CoA synthetase alpha subunit: TA10625; succinyl-CoA synthetase beta subunit: TA02815. Alternatively: ITP + Succinate + CoA <=> IDP + Orthophosphate + Succinyl-CoA (R00727, EC 6.2.1.4). Catalysed by succinyl-CoA synthetase alpha subunit: TA10625; succinyl-CoA synthetase beta subunit: TA02815.
8. Succinate <=> Fumarate. Quinone + Succinate <=> Hydroquinone + Fumarate (R02164, EC 1.3.5.1). Catalysed by succinate dehydrogenase (ubiquinone) flavoprotein subunit: TA03455; succinate dehydrogenase (ubiquinone) iron-sulfur subunit: TA19430.
9. Fumarate <=> (S)-Malate. (S)-Malate <=> Fumarate + H2O (R01082, EC 4.2.1.2). Catalysed by fumarate hydratase, class I: TA03430.
10. (S)-Malate <=> Oxaloacetate. (S)-Malate + Quinone <=> Oxaloacetate + Hydroquinone (R00361, EC 1.1.5.4). Catalysed by malate dehydrogenase (quinone): TA18100.

Pentose phosphate pathway (Pentose phosphate cycle) (module M00004, partly present)
1. beta-D-Glucose 6-phosphate <=> D-Glucono-1,5-lactone 6-phosphate. Reaction R02736 (TA05220), as in step 1 of module M00006. Alternatively: Reaction R10907 (TA05220), as in step 1 of module M00006.
2. D-Glucono-1,5-lactone 6-phosphate <=> 6-Phospho-D-gluconate. Reaction R02035 (TA05220), as in step 2 of module M00006.
3. 6-Phospho-D-gluconate <=> D-Ribulose 5-phosphate. Reaction R01528 (TA19350), as in step 3 of module M00006. Alternatively: Reaction R10221 (TA19350), as in step 3 of module M00006.
4. D-Ribulose 5-phosphate <=> D-Xylulose 5-phosphate. Reaction R01529. No gene is listed for this step.
5. From the product of step 3: D-Ribulose 5-phosphate <=> D-Ribose 5-phosphate. D-Ribose 5-phosphate <=> D-Ribulose 5-phosphate (R01056, EC 5.3.1.6). Catalysed by ribose 5-phosphate isomerase A: TA18725.
6. D-Ribose 5-phosphate + D-Xylulose 5-phosphate <=> Sedoheptulose 7-phosphate + D-Glyceraldehyde 3-phosphate. Reaction R01641. No gene is listed for this step.
7. Sedoheptulose 7-phosphate + D-Glyceraldehyde 3-phosphate <=> D-Erythrose 4-phosphate + D-Fructose 6-phosphate. Reaction R08575. No gene is listed for this step.
8. D-Erythrose 4-phosphate + D-Xylulose 5-phosphate <=> D-Fructose 6-phosphate + D-Glyceraldehyde 3-phosphate. Reaction R01067. No gene is listed for this step.
9. D-Fructose 6-phosphate <=> alpha-D-Glucose 6-phosphate. Reaction R13199 (TA04045), as in step 2 of module M00001.
10. alpha-D-Glucose 6-phosphate <=> beta-D-Glucose 6-phosphate (R02739, EC 5.3.1.9). Catalysed by glucose-6-phosphate isomerase: TA04045.

C5 isoprenoid biosynthesis, non-mevalonate pathway (module M00096, partly present)
1. D-Glyceraldehyde 3-phosphate + Pyruvate <=> 1-Deoxy-D-xylulose 5-phosphate. Pyruvate + D-Glyceraldehyde 3-phosphate <=> 1-Deoxy-D-xylulose 5-phosphate + CO2 (R05636, EC 2.2.1.7). Catalysed by 1-deoxy-D-xylulose-5-phosphate synthase: TA20470.
2. 1-Deoxy-D-xylulose 5-phosphate <=> 2-C-Methyl-D-erythritol 4-phosphate. 2-C-Methyl-D-erythritol 4-phosphate + NADP+ <=> 1-Deoxy-D-xylulose 5-phosphate + NADPH + H+ (R05688, EC 1.1.1.267). Catalysed by 1-deoxy-D-xylulose-5-phosphate reductoisomerase: TA14290.
3. 2-C-Methyl-D-erythritol 4-phosphate <=> 4-(Cytidine 5'-diphospho)-2-C-methyl-D-erythritol. Reaction R05633. No gene is listed for this step.
4. 4-(Cytidine 5'-diphospho)-2-C-methyl-D-erythritol <=> 2-Phospho-4-(cytidine 5'-diphospho)-2-C-methyl-D-erythritol. 4-(Cytidine 5'-diphospho)-2-C-methyl-D-erythritol + ATP <=> 2-Phospho-4-(cytidine 5'-diphospho)-2-C-methyl-D-erythritol + ADP (R05634, EC 2.7.1.148). Catalysed by 4-diphosphocytidyl-2-C-methyl-D-erythritol kinase: TA14545.
5. 2-Phospho-4-(cytidine 5'-diphospho)-2-C-methyl-D-erythritol <=> 2-C-Methyl-D-erythritol 2,4-cyclodiphosphate. 2-Phospho-4-(cytidine 5'-diphospho)-2-C-methyl-D-erythritol <=> 2-C-Methyl-D-erythritol 2,4-cyclodiphosphate + CMP (R05637, EC 4.6.1.12). Catalysed by 2-C-methyl-D-erythritol 2,4-cyclodiphosphate synthase: TA04155.
6. 2-C-Methyl-D-erythritol 2,4-cyclodiphosphate <=> 1-Hydroxy-2-methyl-2-butenyl 4-diphosphate. 2-C-Methyl-D-erythritol 2,4-cyclodiphosphate + 2 Reduced ferredoxin <=> 1-Hydroxy-2-methyl-2-butenyl 4-diphosphate + H2O + 2 Oxidized ferredoxin (R08689, EC 1.17.7.1). Catalysed by (E)-4-hydroxy-3-methylbut-2-enyl-diphosphate synthase: TA14455. Alternatively: 1-Hydroxy-2-methyl-2-butenyl 4-diphosphate + H2O + Oxidized flavodoxin <=> 2-C-Methyl-D-erythritol 2,4-cyclodiphosphate + Reduced flavodoxin (R10859, EC 1.17.7.3). Catalysed by (E)-4-hydroxy-3-methylbut-2-enyl-diphosphate synthase: TA14455.
7. 1-Hydroxy-2-methyl-2-butenyl 4-diphosphate <=> Isopentenyl diphosphate. 1-Hydroxy-2-methyl-2-butenyl 4-diphosphate + 2 Reduced ferredoxin + 2 H+ <=> Isopentenyl diphosphate + 2 Oxidized ferredoxin + H2O (R05884, EC 1.17.7.4). Catalysed by 4-hydroxy-3-methylbut-2-en-1-yl diphosphate reductase: TA17670.
8. Isopentenyl diphosphate <=> Dimethylallyl diphosphate. Reaction R01123. No gene is listed for this step.

De novo pyrimidine biosynthesis, glutamine (+ PRPP) => UMP (module M00051, partly present)
1. L-Glutamine <=> Carbamoyl phosphate. 2 ATP + L-Glutamine + HCO3- + H2O <=> 2 ADP + Orthophosphate + L-Glutamate + Carbamoyl phosphate (R00575, EC 6.3.5.5). Catalysed by carbamoyl-phosphate synthase: TA02545.
2. Carbamoyl phosphate <=> N-Carbamoyl-L-aspartate. Carbamoyl phosphate + L-Aspartate <=> Orthophosphate + N-Carbamoyl-L-aspartate (R01397, EC 2.1.3.2). Catalysed by aspartate carbamoyltransferase catalytic subunit: TA20650.
3. N-Carbamoyl-L-aspartate <=> (S)-Dihydroorotate. (S)-Dihydroorotate + H2O <=> N-Carbamoyl-L-aspartate (R01993, EC 3.5.2.3). Catalysed by dihydroorotase: TA11110.
4. (S)-Dihydroorotate <=> Orotate. (S)-Dihydroorotate + Quinone <=> Orotate + Hydroquinone (R01868, EC 1.3.5.2). Catalysed by dihydroorotate dehydrogenase: TA11695.
5. Orotate + 5-Phospho-alpha-D-ribose 1-diphosphate <=> Orotidine 5'-phosphate. Orotidine 5'-phosphate + Diphosphate <=> Orotate + 5-Phospho-alpha-D-ribose 1-diphosphate (R01870, EC 2.4.2.10). Catalysed by orotate phosphoribosyltransferase: TA19940.
6. Orotidine 5'-phosphate <=> UMP. Orotidine 5'-phosphate <=> UMP + CO2 (R00965, EC 4.1.1.23). Catalysed by orotidine-5'-phosphate decarboxylase: TA16510.

Inositol phosphate metabolism, PI=> PIP2 => Ins(1,4,5)P3 => Ins(1,3,4,5)P4 (module M00130, partly present)
1. 1-Phosphatidyl-D-myo-inositol <=> 1-Phosphatidyl-1D-myo-inositol 4-phosphate. ATP + 1-Phosphatidyl-D-myo-inositol <=> ADP + 1-Phosphatidyl-1D-myo-inositol 4-phosphate (R03361, EC 2.7.1.67). Catalysed by phosphatidylinositol 4-kinase A: TA08175; phosphatidylinositol 4-kinase B: TA05835.
2. 1-Phosphatidyl-1D-myo-inositol 4-phosphate <=> 1-Phosphatidyl-D-myo-inositol 4,5-bisphosphate. ATP + 1-Phosphatidyl-1D-myo-inositol 4-phosphate <=> ADP + 1-Phosphatidyl-D-myo-inositol 4,5-bisphosphate (R03469, EC 2.7.1.68). Catalysed by 1-phosphatidylinositol-4-phosphate 5-kinase: TA11845.
3. 1-Phosphatidyl-D-myo-inositol 4,5-bisphosphate <=> D-myo-Inositol 1,4,5-trisphosphate. 1-Phosphatidyl-D-myo-inositol 4,5-bisphosphate + H2O <=> D-myo-Inositol 1,4,5-trisphosphate + 1,2-Diacyl-sn-glycerol (R03435, EC 3.1.4.11). Catalysed by phosphatidylinositol phospholipase C, delta: TA06965.
4. D-myo-Inositol 1,4,5-trisphosphate <=> 1D-myo-Inositol 1,3,4,5-tetrakisphosphate. Reaction R03433. No gene is listed for this step.

Coenzyme A biosynthesis, pantothenate => CoA (module M00120, partly present)
1. Pantothenate <=> D-4'-Phosphopantothenate. ATP + Pantothenate <=> ADP + D-4'-Phosphopantothenate (R03018, EC 2.7.1.33). Catalysed by type II pantothenate kinase: TA06480, TA08490.
2. D-4'-Phosphopantothenate <=> (R)-4'-Phosphopantothenoyl-L-cysteine. ATP + D-4'-Phosphopantothenate + L-Cysteine <=> AMP + Diphosphate + (R)-4'-Phosphopantothenoyl-L-cysteine (R04230, EC 6.3.2.51). Catalysed by phosphopantothenate---cysteine ligase (ATP): TA12810.
3. (R)-4'-Phosphopantothenoyl-L-cysteine <=> Pantetheine 4'-phosphate. (R)-4'-Phosphopantothenoyl-L-cysteine <=> Pantetheine 4'-phosphate + CO2 (R03269, EC 4.1.1.36). Catalysed by phosphopantothenoylcysteine decarboxylase: TA14440.
4. Pantetheine 4'-phosphate <=> Dephospho-CoA. Reaction R03035. No gene is listed for this step.
5. Dephospho-CoA <=> CoA. Reaction R00130. No gene is listed for this step.

Triacylglycerol biosynthesis (module M00089, partly present)
1. sn-Glycerol 3-phosphate <=> 1-Acyl-sn-glycerol 3-phosphate. sn-Glycerol 3-phosphate + Acyl-CoA <=> 1-Acyl-sn-glycerol 3-phosphate + CoA (R00851, EC 2.3.1.15). Catalysed by glycerol-3-phosphate O-acyltransferase / dihydroxyacetone phosphate acyltransferase: TA19480.
2. 1-Acyl-sn-glycerol 3-phosphate <=> Phosphatidate. Reaction R02241. No gene is listed for this step.
3. Phosphatidate <=> 1,2-Diacyl-sn-glycerol. Phosphatidate + H2O <=> 1,2-Diacyl-sn-glycerol + Orthophosphate (R02239, EC 3.1.3.4). Catalysed by phosphatidate phosphatase LPIN: TA08565.
4. 1,2-Diacyl-sn-glycerol <=> Triacylglycerol. Triacylglycerol + CoA <=> 1,2-Diacyl-sn-glycerol + Acyl-CoA (R02251, EC 2.3.1.20). Catalysed by diacylglycerol O-acyltransferase 1: TA19620.

UDP-GlcNAc biosynthesis, eukaryotes, Fru-6P => UDP-GlcNAc (module M00892, partly present)
1. D-Fructose 6-phosphate <=> D-Glucosamine 6-phosphate. L-Glutamine + D-Fructose 6-phosphate <=> L-Glutamate + D-Glucosamine 6-phosphate (R00768, EC 2.6.1.16). Catalysed by glutamine---fructose-6-phosphate transaminase (isomerizing): TA15930.
2. D-Glucosamine 6-phosphate <=> N-Acetyl-D-glucosamine 6-phosphate. Reaction R02058. No gene is listed for this step.
3. N-Acetyl-D-glucosamine 6-phosphate <=> N-Acetyl-alpha-D-glucosamine 1-phosphate (R08193, EC 5.4.2.3). Catalysed by phosphoacetylglucosamine mutase: TA15865.
4. N-Acetyl-alpha-D-glucosamine 1-phosphate <=> UDP-N-acetyl-alpha-D-glucosamine. UTP + N-Acetyl-alpha-D-glucosamine 1-phosphate <=> Diphosphate + UDP-N-acetyl-alpha-D-glucosamine (R00416, EC 2.7.7.23). Catalysed by UDP-N-acetylglucosamine/UDP-N-acetylgalactosamine diphosphorylase: TA20605.

Methionine degradation (module M00035, partly present)
1. L-Methionine <=> S-Adenosyl-L-methionine. Orthophosphate + Diphosphate + S-Adenosyl-L-methionine <=> ATP + L-Methionine + H2O (R00177, EC 2.5.1.6). Catalysed by S-adenosylmethionine synthetase: TA11070.
2. S-Adenosyl-L-methionine <=> S-Adenosyl-L-homocysteine. Reaction R04858. No gene is listed for this step.
3. S-Adenosyl-L-homocysteine <=> L-Homocysteine. S-Adenosyl-L-homocysteine + H2O <=> Adenosine + L-Homocysteine (R00192, EC 3.13.2.1). Catalysed by adenosylhomocysteinase: TA05430.
4. L-Serine + L-Homocysteine <=> L-Cystathionine. Reaction R01290. No gene is listed for this step.

Glutathione biosynthesis, glutamate => glutathione (module M00118, partly present)
1. L-Glutamate <=> gamma-L-Glutamyl-L-cysteine. ATP + L-Glutamate + L-Cysteine <=> ADP + Orthophosphate + gamma-L-Glutamyl-L-cysteine (R00894, EC 6.3.2.2). Catalysed by glutamate---cysteine ligase catalytic subunit: TA03765.
2. gamma-L-Glutamyl-L-cysteine <=> Glutathione. ATP + gamma-L-Glutamyl-L-cysteine + Glycine <=> ADP + Orthophosphate + Glutathione (R00497, EC 6.3.2.3). Catalysed by glutathione synthase: TA19700.

C4-dicarboxylic acid cycle, phosphoenolpyruvate carboxykinase type (module M00170, partly present)
1. Phosphoenolpyruvate <=> Oxaloacetate. Reaction R00345. No gene is listed for this step.
2. Oxaloacetate <=> L-Aspartate. L-Aspartate + 2-Oxoglutarate <=> Oxaloacetate + L-Glutamate (R00355, EC 2.6.1.1). Catalysed by aspartate aminotransferase, cytoplasmic: TA12970.
3. L-Aspartate <=> Oxaloacetate. Reaction R00355 (TA12970), as in step 2 of module M00170.
4. Oxaloacetate <=> Phosphoenolpyruvate. ATP + Oxaloacetate <=> ADP + Phosphoenolpyruvate + CO2 (R00341, EC 4.1.1.49). Catalysed by phosphoenolpyruvate carboxykinase (ATP): TA20590.

Phosphatidylcholine (PC) biosynthesis, choline => PC (module M00090, partly present)
1. Choline <=> Choline phosphate. ATP + Choline <=> ADP + Choline phosphate (R01021, EC 2.7.1.32). Catalysed by choline kinase: TA14375, TA14380, TA14385, TA14390, TA14405, TA14410, TA14415, TA20330.
2. Choline phosphate <=> CDP-choline. CTP + Choline phosphate <=> Diphosphate + CDP-choline (R01890, EC 2.7.7.15). Catalysed by choline-phosphate cytidylyltransferase: TA15365.
3. CDP-choline <=> Phosphatidylcholine. Reaction R01321. No gene is listed for this step.

Further reactions
Dolichyl phosphate <=> N-Acetyl-D-glucosaminyldiphosphodolichol. UDP-N-acetyl-alpha-D-glucosamine + Dolichyl phosphate <=> UMP + N-Acetyl-D-glucosaminyldiphosphodolichol (R05969, EC 2.7.8.15). Catalysed by UDP-N-acetylglucosamine--dolichyl-phosphate N-acetylglucosaminephosphotransferase: TA18965.
D-Erythrose 4-phosphate + Glycerone phosphate <=> Sedoheptulose 1,7-bisphosphate. Sedoheptulose 1,7-bisphosphate <=> Glycerone phosphate + D-Erythrose 4-phosphate (R01829, EC 4.1.2.13). Catalysed by fructose-bisphosphate aldolase, class I: TA20060.
7,8-Dihydroneopterin 3'-triphosphate <=> 7,8-Dihydroneopterin. 7,8-Dihydroneopterin 3'-triphosphate + 3 H2O <=> 7,8-Dihydroneopterin + 3 Orthophosphate (R04620, EC 3.1.3.1). Catalysed by alkaline phosphatase D: TA05510.
Dihydrofolate <=> Tetrahydrofolate. Tetrahydrofolate + NAD+ <=> Dihydrofolate + NADH + H+ (R00936, EC 1.5.1.3). Catalysed by dihydrofolate reductase / thymidylate synthase: TA08775.
Dihydrofolate <=> Tetrahydrofolate. Tetrahydrofolate + NADP+ <=> Dihydrofolate + NADPH + H+ (R00939, EC 1.5.1.3). Catalysed by dihydrofolate reductase / thymidylate synthase: TA08775.
1-(5'-Phosphoribosyl)-5-amino-4-(N-succinocarboxamide)-imidazole <=> 1-(5'-Phosphoribosyl)-5-amino-4-imidazolecarboxamide. 1-(5'-Phosphoribosyl)-5-amino-4-(N-succinocarboxamide)-imidazole <=> Fumarate + 1-(5'-Phosphoribosyl)-5-amino-4-imidazolecarboxamide (R04559, EC 4.3.2.2). Catalysed by adenylosuccinate lyase: TA18170.
Glycine <=> L-Serine. 5,10-Methylenetetrahydrofolate + Glycine + H2O <=> Tetrahydrofolate + L-Serine (R00945, EC 2.1.2.1). Catalysed by glycine hydroxymethyltransferase: TA20940.
L-Glutamate <=> L-Glutamyl-tRNA(Glu). tRNA(Glu) + L-Glutamate + ATP <=> L-Glutamyl-tRNA(Glu) + Diphosphate + AMP (R05578, EC 6.1.1.17). Catalysed by glutamyl-tRNA synthetase: TA06725, TA17035.
Glycine <=> Ammonia. Glycine + Tetrahydrofolate + NAD+ <=> 5,10-Methylenetetrahydrofolate + Ammonia + CO2 + NADH + H+ (R01221, EC 1.4.1.27). Catalysed by dihydrolipoyl dehydrogenase: TA03445.
Uridine <=> alpha-D-Ribose 1-phosphate. Uridine + Orthophosphate <=> Uracil + alpha-D-Ribose 1-phosphate (R01876, EC 2.4.2.3). Catalysed by uridine phosphorylase: TA13165, TA13170, TA13175.
1-Phosphatidyl-D-myo-inositol <=> (GlcNAc)1 (Ino-P)1. UDP-N-acetyl-D-glucosamine + 1-Phosphatidyl-D-myo-inositol <=> UDP + G00143 (R05916, EC 2.4.1.198). Catalysed by phosphatidylinositol N-acetylglucosaminyltransferase subunit A: TA10130; phosphatidylinositol N-acetylglucosaminyltransferase subunit Q: TA11115.
(GlcNAc)1 (Ino-P)1 <=> (GlcN)1 (Ino-P)1. G00143 + H2O <=> G00144 + Acetate (R05917, EC 3.5.1.89). Catalysed by N-acetylglucosaminylphosphatidylinositol deacetylase: TA10880.
(GlcN)1 (Ino-P)1 <=> (GlcN)1 (Ino(acyl)-P)1. G00144 + Palmitoyl-CoA <=> G00145 + CoA (R05918, EC 2.3.-.-). Catalysed by glucosaminylphosphatidylinositol acyltransferase: TA05415.
(GlcN)1 (Ino(acyl)-P)1 <=> (GlcN)1 (Ino(acyl)-P)1 (Man)1. Dolichyl phosphate D-mannose + G00145 <=> Dolichyl phosphate + G00146 (R05919, EC 2.4.1.-). Catalysed by GPI mannosyltransferase 1 subunit M: TA08865.
(GlcN)1 (Ino(acyl)-P)1 (Man)3 (EtN)1 (P)1 <=> (GlcN)1 (Ino(acyl)-P)1 (Man)3 (EtN)2 (P)2. Phosphatidylethanolamine + G00149 <=> 1,2-Diacyl-sn-glycerol + G13044 (R08107, EC 2.7.-.-). Catalysed by GPI ethanolamine phosphate transferase 3 subunit O: TA19235.
2-Methoxy-6-all-trans-polyprenyl-1,4-benzoquinol <=> 5-Methoxy-2-methyl-3-(all-trans-polyprenyl)benzene-1,4-diol. S-Adenosyl-L-methionine + 2-Methoxy-6-all-trans-polyprenyl-1,4-benzoquinol <=> S-Adenosyl-L-homocysteine + 5-Methoxy-2-methyl-3-(all-trans-polyprenyl)benzene-1,4-diol (R09737, EC 2.1.1.201). Catalysed by 2-methoxy-6-polyprenyl-1,4-benzoquinol methylase: TA09885.
4-Methyl-2-oxopentanoate + Thiamin diphosphate <=> 3-Methyl-1-hydroxybutyl-ThPP + CO2 (R07601, EC 1.2.4.4). Catalysed by 2-oxoisovalerate dehydrogenase E1 component subunit alpha: TA10340; 2-oxoisovalerate dehydrogenase E1 component subunit beta: TA06600.
3-Methyl-1-hydroxybutyl-ThPP + Enzyme N6-(lipoyl)lysine <=> [Dihydrolipoyllysine-residue (2-methylpropanoyl)transferase] S-(3-methylbutanoyl)dihydrolipoyllysine + Thiamin diphosphate (R07602, EC 1.2.4.4). Catalysed by 2-oxoisovalerate dehydrogenase E1 component subunit alpha: TA10340; 2-oxoisovalerate dehydrogenase E1 component subunit beta: TA06600.
[Dihydrolipoyllysine-residue (2-methylpropanoyl)transferase] S-(3-methylbutanoyl)dihydrolipoyllysine <=> 3-Methylbutanoyl-CoA + Enzyme N6-(dihydrolipoyl)lysine. 3-Methylbutanoyl-CoA + Enzyme N6-(dihydrolipoyl)lysine <=> CoA + [Dihydrolipoyllysine-residue (2-methylpropanoyl)transferase] S-(3-methylbutanoyl)dihydrolipoyllysine (R04097, EC 2.3.1.168). Catalysed by 2-oxoisovalerate dehydrogenase E2 component (dihydrolipoyl transacylase): TA08530.
D-Fructose 6-phosphate <=> D-Mannose 6-phosphate. D-Mannose 6-phosphate <=> D-Fructose 6-phosphate (R00772, EC 5.3.1.8). Catalysed by mannose-6-phosphate isomerase: TA11125.
Acetate <=> Acetyl-CoA. ATP + Acetate + CoA <=> AMP + Diphosphate + Acetyl-CoA (R00235, EC 6.2.1.1). Catalysed by acetyl-CoA synthetase: TA07295.
